Cardiolipin Biosynthesis CL(14:0/18:1(11Z)/20:0/20:4(5Z,8Z,11Z,14Z)) (SMP0096839, PW097862)

Organism: Drosophila melanogaster
Category: Metabolic

Summary
Cardiolipin (CL) is an important component of the inner mitochondrial membrane where it constitutes about 20% of the total lipid composition. It is essential for the optimal function of numerous enzymes that are involved in mitochondrial energy metabolism (Wikipedia). Cardiolipin biosynthesis occurs mainly in the mitochondria, but there also exists an alternative synthesis route for CDP-diacylglycerol that takes place in the endoplasmic reticulum. This second route may supplement this pathway. All membrane-localized enzymes are coloured dark green in the image. First, dihydroxyacetone phosphate (or glycerone phosphate) from glycolysis is used by the cytosolic enzyme glycerol-3-phosphate dehydrogenase [NAD(+)] to synthesize sn-glycerol 3-phosphate. Second, the mitochondrial outer membrane enzyme glycerol-3-phosphate acyltransferase esterifies an acyl-group to the sn-1 position of sn-glycerol 3-phosphate to form 1-acyl-sn-glycerol 3-phosphate (lysophosphatidic acid or LPA). Third, the enzyme 1-acyl-sn-glycerol-3-phosphate acyltransferase converts LPA into phosphatidic acid (PA or 1,2-diacyl-sn-glycerol 3-phosphate) by esterifying an acyl-group to the sn-2 position of the glycerol backbone. PA is then transferred to the inner mitochondrial membrane to continue cardiolipin synthesis. Fourth, magnesium-dependent phosphatidate cytidylyltransferase catalyzes the conversion of PA into CDP-diacylglycerol. Fifth, CDP-diacylglycerol--glycerol-3-phosphate 3-phosphatidyltransferase synthesizes phosphatidylglycerophosphate (PGP). Sixth, phosphatidylglycerophosphatase and protein-tyrosine phosphatase dephosphorylates PGP to form phosphatidylglycerol (PG). Last, cardiolipin synthase catalyzes the synthesis of cardiolipin by transferring a phosphatidyl group from a second CDP-diacylglycerol to PG. It requires a divalent metal cation cofactor.

Reactions and transport
1. NADH + Dihydroxyacetone phosphate + Hydrogen Ion => NAD + Glycerol 3-phosphate; enzyme: Glycerol-3-phosphate dehydrogenase [NAD(+)], cytoplasmic (Gpdh)
2. Tetradecanoyl-CoA + Glycerol 3-phosphate => Coenzyme A + LPA(14:0/0:0); enzyme: BcDNA.GH07066 (mino)
3. LPA(14:0/0:0) + cis-Vaccenoyl-CoA => Coenzyme A + PA(14:0/18:1(11Z)); enzyme: 1-acyl-sn-glycerol-3-phosphate acyltransferase (Agpat1)
4. Transport: PA(14:0/18:1(11Z)) [Mitochondrial Outer Membrane] => PA(14:0/18:1(11Z)) [Mitochondrial Inner Membrane]
5. Cytidine triphosphate + PA(14:0/18:1(11Z)) => CDP-DG(14:0/18:1(11Z)) + Pyrophosphate; enzyme: Phosphatidate cytidylyltransferase (CdsA-RA); EC 2.7.7.41
6. CDP-DG(14:0/18:1(11Z)) + Glycerol 3-phosphate => Cytidine monophosphate + PGP(14:0/18:1(11Z)); enzyme: CDP-diacylglycerol--glycerol-3-phosphate 3-phosphatidyltransferase (PL D); EC 2.7.8.5
7. Water + PGP(14:0/18:1(11Z)) => Phosphate + PG(14:0/18:1(11Z)); enzyme: Phosphatidylglycerophosphatase and protein-tyrosine phosphatase 1 (PTPMT1)
8. CDP-DG(20:0/20:4(5Z,8Z,11Z,14Z)) + PG(14:0/18:1(11Z)) => Cytidine monophosphate + CL(14:0/18:1(11Z)/20:0/20:4(5Z,8Z,11Z,14Z)); enzyme: Probable cardiolipin synthase (CMP-forming) (CLS)

Linked pathways
Glycolysis via Dihydroxyacetone phosphate

Proteins
Phosphatidate cytidylyltransferase (CdsA-RA, B6IDT4); BcDNA.GH07066 (mino, Q9Y137); 1-acyl-sn-glycerol-3-phosphate acyltransferase (Agpat1, Q9VYJ4); Glycerol-3-phosphate dehydrogenase [NAD(+)], cytoplasmic (Gpdh, Q9VML0); CDP-diacylglycerol--glycerol-3-phosphate 3-phosphatidyltransferase (PL D, Q9VE36); Phosphatidylglycerophosphatase and protein-tyrosine phosphatase 1 (PTPMT1, Q9VCI6); Probable cardiolipin synthase (CMP-forming) (CLS, Q9VBN4)

Metabolites
CDP-DG(14:0/18:1(11Z)); CDP-DG(20:0/20:4(5Z,8Z,11Z,14Z)); CL(14:0/18:1(11Z)/20:0/20:4(5Z,8Z,11Z,14Z)); Coenzyme A; Cytidine monophosphate; Cytidine triphosphate; Dihydroxyacetone phosphate; Glycerol 3-phosphate; Hydrogen Ion; LPA(14:0/0:0); NAD; NADH; PA(14:0/18:1(11Z)); PG(14:0/18:1(11Z)); PGP(14:0/18:1(11Z)); Phosphate; Pyrophosphate; Tetradecanoyl-CoA; Water; cis-Vaccenoyl-CoA